One subsystem of Generic genome-scale metabolic model of Homo sapiens (QuantitativeBiology/ai-hackathon-humangem), a genome-scale metabolic model of Homo sapiens: 48 reactions and 10 genes.

reaction | equation | compartment | EC | gene rule | PMID
12,15,18,21-tetracosatetraenoyl-CoA oxidation | 12,15,18,21-tetracosatetraenoyl-CoA + 11 CoA + 7 FAD + 11 H2O + 11 NAD+ => 12 acetyl-CoA + 7 FADH2 + 11 H+ + 11 NADH | peroxisome | - | - | -
(9Z,12Z,15Z,18Z,21Z)-tetracosapentaenoyl-CoA oxidation | (9Z,12Z,15Z,18Z,21Z)-tetracosapentaenoyl-CoA + 11 CoA + 6 FAD + 11 H2O + 11 NAD+ => 12 acetyl-CoA + 6 FADH2 + 11 H+ + 11 NADH | peroxisome | - | - | -
(9Z,12Z,15Z,18Z)-tetracosatetraenoyl-CoA oxidation | (9Z,12Z,15Z,18Z)-tetracosatetraenoyl-CoA + 11 CoA + 11 FAD + 11 H2O + 11 NAD+ => 12 acetyl-CoA + 11 FADH2 + 3 H+ + 11 NADH | peroxisome | - | - | -
acyl-CoA oxidase (hexacosanoyl-CoA) | FAD + hexacosanoyl-CoA => (2E)-hexacosenoyl-CoA + FADH2 | peroxisome | 1.3.3.6 | ACOX3 or ACOX1 | 7876265, 17458872
enoyl-CoA hydratase ((2E)-hexacosenoyl-CoA) | (2E)-hexacosenoyl-CoA + H2O => 3-hydroxyhexacosanoyl-CoA | peroxisome | 4.2.1.17 | HADHA and EHHADH and ECI1 | 16385454, 8902629, 9089413
3-hydroxyacyl-CoA dehydrogenase (3-hydroxyhexacosanoyl-CoA) | 3-hydroxyhexacosanoyl-CoA + NAD+ => 3-oxohexacosanoyl-CoA + H+ + NADH | peroxisome | 1.1.1.35, 1.1.1.211 | ACAA1 and EHHADH and HSD17B4 | 16385454, 8902629, 9089413
acetyl-CoA C-acyltransferase (3-oxohexacosanoyl-CoA) | 3-oxohexacosanoyl-CoA + CoA => acetyl-CoA + tetracosanoyl-CoA | peroxisome | 2.3.1.16 | ACAA1 and MYO5B | 1679347
acyl-CoA oxidase (tetracosanoyl-CoA) | FAD + tetracosanoyl-CoA => (2E)-tetracosenoyl-CoA + FADH2 | peroxisome | 1.3.3.6 | ACOX3 or ACOX1 | -
enoyl-CoA hydratase ((2E)-tetracosenoyl-CoA) | (2E)-tetracosenoyl-CoA + H2O => 3-hydroxytetracosanoyl-CoA | peroxisome | 4.2.1.17 | HADHA and EHHADH and ECI1 and ECI2 | -
3-hydroxyacyl-CoA dehydrogenase (3-hydroxytetracosanoyl-CoA) | 3-hydroxytetracosanoyl-CoA + NAD+ => 3-oxotetracosanoyl-CoA + H+ + NADH | peroxisome | 1.1.1.35, 1.1.1.211 | ACAA1 and EHHADH and HSD17B4 | -
acetyl-CoA C-acyltransferase (3-oxotetracosanoyl-CoA) | 3-oxotetracosanoyl-CoA + CoA => acetyl-CoA + docosanoyl-CoA | peroxisome | 2.3.1.16 | ACAA1 and MYO5B | -
acyl-CoA oxidase (docosanoyl-CoA) | docosanoyl-CoA + FAD => (2E)-docosenoyl-CoA + FADH2 | peroxisome | 1.3.3.6 | ACOX3 or ACOX1 | -
enoyl-CoA hydratase ((2E)-docosenoyl-CoA) | (2E)-docosenoyl-CoA + H2O => 3-hydroxydocosanoyl-CoA | peroxisome | 4.2.1.17 | EHHADH or HSD17B4 | -
3-hydroxyacyl-CoA dehydrogenase (3-hydroxydocosanoyl-CoA) | 3-hydroxydocosanoyl-CoA + NAD+ => 3-oxodocosanoyl-CoA + H+ + NADH | peroxisome | 1.1.1.35, 1.1.1.211 | ACAA1 and EHHADH and HSD17B4 | -
acetyl-CoA C-acyltransferase (3-oxodocosanoyl-CoA) | 3-oxodocosanoyl-CoA + CoA => acetyl-CoA + eicosanoyl-CoA | peroxisome | 2.3.1.16 | ACAA1 and MYO5B | -
acyl-CoA oxidase (eicosanoyl-CoA) | eicosanoyl-CoA + FAD => (2E)-eicosenoyl-CoA + FADH2 | peroxisome | 1.3.3.6 | ACOX3 or ACOX1 | -
enoyl-CoA hydratase ((2E)-eicosenoyl-CoA) | (2E)-eicosenoyl-CoA + H2O => 3-hydroxyeicosanoyl-CoA | peroxisome | 4.2.1.17 | HADHA and EHHADH and ECI1 and ECI2 | -
3-hydroxyacyl-CoA dehydrogenase (3-hydroxyeicosanoyl-CoA) | 3-hydroxyeicosanoyl-CoA + NAD+ => 3-oxoeicosanoyl-CoA + H+ + NADH | peroxisome | 1.1.1.35, 1.1.1.211 | ACAA1 and EHHADH and HSD17B4 | -
acetyl-CoA C-acyltransferase (3-oxoeicosanoyl-CoA) | 3-oxoeicosanoyl-CoA + CoA => acetyl-CoA + stearoyl-CoA | peroxisome | 2.3.1.16 | ACAA1 and MYO5B | -
acyl-CoA oxidase (stearoyl-CoA) | FAD + stearoyl-CoA => (2E)-octadecenoyl-CoA + FADH2 | peroxisome | 1.3.3.6 | ACOX3 or ACOX1 | -
enoyl-CoA hydratase ((2E)-octadecenoyl-CoA) | (2E)-octadecenoyl-CoA + H2O => 3-hydroxyoctadecanoyl-CoA | peroxisome | 4.2.1.17 | HADHA and EHHADH and ECI1 and ECI2 | -
3-hydroxyacyl-CoA dehydrogenase (3-hydroxyoctadecanoyl-CoA) | 3-hydroxyoctadecanoyl-CoA + NAD+ => 3-oxooctadecanoyl-CoA + H+ + NADH | peroxisome | 1.1.1.35, 1.1.1.211 | ACAA1 and EHHADH and HSD17B4 | -
acetyl-CoA C-acyltransferase (3-oxooctadecanoyl-CoA) | 3-oxooctadecanoyl-CoA + CoA => acetyl-CoA + palmitoyl-CoA | peroxisome | 2.3.1.16 | ACAA1 and MYO5B | -
acyl-CoA oxidase (palmitoyl-CoA) | FAD + palmitoyl-CoA => (2E)-hexadecenoyl-CoA + FADH2 | peroxisome | 1.3.3.6 | ACOX3 or ACOX1 | 17603022, 6240978, 7876265
(S)-3-Hydroxyhexadecanoyl-CoA hydro-lyase | (2E)-hexadecenoyl-CoA + H2O => (S)-3-hydroxyhexadecanoyl-CoA | peroxisome | 4.2.1.17 | HADHA and EHHADH and ECI1 and ECI2 | 8012501, 8188243
(S)-3-Hydroxyhexadecanoyl-CoA:NAD+ oxidoreductase | (S)-3-hydroxyhexadecanoyl-CoA + NAD+ => 3-oxopalmitoyl-CoA + H+ + NADH | peroxisome | 1.1.1.35, 1.1.1.211 | ACAA1 and EHHADH and HSD17B4 | 10231530, 10329704, 1550553, 1651711, 7150615, 8188243, 8687463, 9553139
myristoyl-CoA:acetylCoA C-myristoyltransferase | 3-oxopalmitoyl-CoA + CoA => acetyl-CoA + myristoyl-CoA | peroxisome | 2.3.1.16 | ACAA1 and MYO5B | 10706581, 1121274, 1679347, 3194209, 6378901, 8241273
acyl-CoA oxidase (myristoyl-CoA) | FAD + myristoyl-CoA => (2E)-tetradecenoyl-CoA + FADH2 | peroxisome | 1.3.3.6 | ACOX3 or ACOX1 | 17603022, 6240978, 7876265
(S)-3-Hydroxytetradecanoyl-CoA hydro-lyase | (2E)-tetradecenoyl-CoA + H2O => (S)-3-hydroxytetradecanoyl-CoA | peroxisome | 4.2.1.17 | HADHA and EHHADH and ECI1 and ECI2 | 8012501, 8188243
(S)-3-Hydroxytetradecanoyl-CoA:NAD+ oxidoreductase | (S)-3-hydroxytetradecanoyl-CoA + NAD+ => 3-oxotetradecanoyl-CoA + H+ + NADH | peroxisome | 1.1.1.35, 1.1.1.211 | ACAA1 and EHHADH and HSD17B4 | 10231530, 10329704, 1550553, 1651711, 7150615, 8188243, 8687463, 9553139
Lauroyl-CoA:acetyl-CoA C-acyltransferase | 3-oxotetradecanoyl-CoA + CoA => acetyl-CoA + lauroyl-CoA | peroxisome | 2.3.1.16 | ACAA1 and MYO5B | 1121274, 1679347, 3194209, 6378901, 8241273
acyl-CoA oxidase (lauroyl-CoA) | FAD + lauroyl-CoA => (2E)-dodecenoyl-CoA + FADH2 | peroxisome | 1.3.3.6 | ACOX3 or ACOX1 | 17603022, 6240978, 7876265
(S)-3-Hydroxydodecanoyl-CoA hydro-lyase | (2E)-dodecenoyl-CoA + H2O => (S)-3-hydroxydodecanoyl-CoA | peroxisome | 4.2.1.17 | HADHA and EHHADH and ECI1 and ECI2 | 8012501, 8188243
(S)-3-hydroxydodecanoyl-CoA:NAD+ oxidoreductase | (S)-3-hydroxydodecanoyl-CoA + NAD+ => 3-oxododecanoyl-CoA + H+ + NADH | peroxisome | 1.1.1.35, 1.1.1.211 | ACAA1 and EHHADH and HSD17B4 | 10231530, 10329704, 1550553, 1651711, 7150615, 8188243, 8687463, 9553139
Decanoyl-CoA:acetyl-CoA C-acyltransferase | 3-oxododecanoyl-CoA + CoA => acetyl-CoA + decanoyl-CoA | peroxisome | 2.3.1.16 | ACAA1 and MYO5B | 1121274, 1679347, 3194209, 6378901, 8241273
acyl-CoA oxidase (decanoyl-CoA) | decanoyl-CoA + FAD => (2E)-decenoyl-CoA + FADH2 | peroxisome | 1.3.3.6 | ACOX3 or ACOX1 | 17603022, 6240978, 7876265
(S)-Hydroxydecanoyl-CoA hydro-lyase | (2E)-decenoyl-CoA + H2O => (S)-hydroxydecanoyl-CoA | peroxisome | 4.2.1.17 | EHHADH or HSD17B4 | 8012501, 8188243
(S)-hydroxydecanoyl-CoA:NAD+ oxidoreductase | (S)-hydroxydecanoyl-CoA + NAD+ => 3-oxodecanoyl-CoA + H+ + NADH | peroxisome | 1.1.1.35, 1.1.1.211 | ACAA1 and EHHADH and HSD17B4 | 10231530, 10329704, 1550553, 1651711, 7150615, 8188243, 8687463, 9553139
Octanoyl-CoA:acetyl-CoA C-acyltransferase | 3-oxodecanoyl-CoA + CoA => acetyl-CoA + octanoyl-CoA | peroxisome | 2.3.1.16 | ACAA1 or SCP2 | 1121274, 1679347, 3194209, 6378901, 8241273
acyl-CoA oxidase (octanoyl-CoA) | FAD + octanoyl-CoA => (2E)-octenoyl-CoA + FADH2 | peroxisome | 1.3.3.6 | ACOX3 or ACOX1 | 13295225, 3597357
(S)-Hydroxyoctanoyl-CoA hydro-lyase | (2E)-octenoyl-CoA + H2O => (S)-hydroxyoctanoyl-CoA | peroxisome | 4.2.1.17 | HADHA and EHHADH and ECI1 and ECI2 | 8012501, 8188243, 13295248
(S)-hydroxyoctanoyl-CoA:NAD+ oxidoreductase | (S)-hydroxyoctanoyl-CoA + NAD+ => 3-oxooctanoyl-CoA + H+ + NADH | peroxisome | 1.1.1.35, 1.1.1.211 | ACAA1 and EHHADH and HSD17B4 | 10231530, 10329704, 1550553, 1651711, 7150615, 8188243, 8687463, 9553139, 8687463
Hexanoyl-CoA:acetyl-CoA C-acyltransferase | 3-oxooctanoyl-CoA + CoA => acetyl-CoA + hexanoyl-CoA | peroxisome | 2.3.1.16 | ACAA1 and MYO5B | 1121274, 1679347, 3194209, 6378901, 8241273, 1550553
acyl-CoA oxidase (hexanoyl-CoA) | FAD + hexanoyl-CoA => (2E)-hexenoyl-CoA + FADH2 | peroxisome | 1.3.3.6 | ACOX3 or ACOX1 | 13295225, 3597357
(S)-Hydroxyhexanoyl-CoA hydro-lyase | (2E)-hexenoyl-CoA + H2O => (S)-hydroxyhexanoyl-CoA | peroxisome | 4.2.1.17 | HADHA and EHHADH and ECI1 and ECI2 | 8012501, 8188243, 13295248
(S)-hydroxyhexanoyl-CoA:NAD+ oxidoreductase | (S)-hydroxyhexanoyl-CoA + NAD+ => 3-oxohexanoyl-CoA + H+ + NADH | peroxisome | 1.1.1.35, 1.1.1.211 | ACAA1 and EHHADH and HSD17B4 | 10231530, 10329704, 1550553, 1651711, 7150615, 8188243, 8687463, 9553139, 8687463
butanoyl-CoA:acetyl-CoA C-butanoyltransferase | 3-oxohexanoyl-CoA + CoA => acetyl-CoA + butyryl-CoA | peroxisome | 2.3.1.16 | ACAA1 and MYO5B | 10806397, 1121274, 1679347, 1735445, 1979337, 2048733, 3194209, 6378901, 8241273, 1550553
(S)-3-Hydroxybutanoyl-CoA:NAD+ oxidoreductase | (S)-3-hydroxybutyryl-CoA + NAD+ => acetoacetyl-CoA + H+ + NADH | peroxisome | 1.1.1.35, 1.1.1.211 | ACAA1 and EHHADH and HSD17B4 | 10231530, 10329704, 1651711, 1735445, 6773478, 7150615, 8188243, 8687463, 9553139, 8687463, 10231530

Genes: ACOX3, ACOX1, HADHA, EHHADH, ECI1, ACAA1, HSD17B4, MYO5B, ECI2, SCP2

Subsystem: Beta oxidation of even-chain fatty acids (peroxisomal)